One subsystem of MGYG000316505.gff (ParkinsonLab/ChickenGIT_modeling), a genome-scale metabolic model of an organism or community that the file does not name: 5 reactions and 2 genes.

1. 3-oxoadipate:NAD+ oxidoreductase, EC 1.3.1.32
   H+ + NADH + Maleylacetate -> NAD + 3-Oxoadipate  (cytosol)
   Genes: MGYG000316505_7_53212_51797

2. 3-oxoadipate:NADP+ oxidoreductase, EC 1.3.1.32
   H+ + NADPH + Maleylacetate -> NADP + 3-Oxoadipate  (cytosol)
   Genes: MGYG000316505_7_53212_51797

3. vanillin:NAD oxidoreductase, EC 1.2.1.67
   H2O + NAD + Vanillin -> 2 H+ + NADH + Vanillate  (cytosol)
   Genes: MGYG000316505_7_53260_51785

4. Vanillin: NAD oxidoreductase (34dhbald), EC 1.2.1.67
   H2O + NAD + Protocatechualdehyde <-> H+ + NADH + Protocatechuate  (cytosol)
   Genes: MGYG000316505_7_53260_51785

5. maleylacetate reductase, EC 1.3.1.32
   H+ + NADH + 5-Methylmaleylacetate -> NAD + 2-Methyl-3-oxoadipate  (cytosol)
   Genes: MGYG000316505_7_53212_51797

Genes: MGYG000316505_7_53212_51797, MGYG000316505_7_53260_51785

Subsystem: pinoresinol degradation